A KEGG organism pathway
Organism: Mannheimia haemolytica D153 (Prokaryotes > Bacteria > other Gammaproteobacteria > Mannheimia) (part 1 of 2)
Genes are placed on KEGG's reference pathway by orthology. The organism may not use every step.

Reaction sequence 1:
1. Pyruvate <=> (S)-2-Acetolactate. (S)-2-Acetolactate + CO2 <=> 2 Pyruvate (R00226, EC 2.2.1.6). Catalysed by acetolactate synthase I/II/III large subunit: F382_01285, F382_10670; acetolactate synthase I/III small subunit: ilvH (F382_01280); acetolactate synthase II small subunit: F382_10665.
2. (S)-2-Acetolactate <=> 3-Hydroxy-3-methyl-2-oxobutanoic acid (R05071, EC 1.1.1.86). Catalysed by ketol-acid reductoisomerase: F382_09795.
3. 3-Hydroxy-3-methyl-2-oxobutanoic acid <=> (R)-2,3-Dihydroxy-3-methylbutanoate. (R)-2,3-Dihydroxy-3-methylbutanoate + NADP+ <=> 3-Hydroxy-3-methyl-2-oxobutanoic acid + NADPH + H+ (R04440, EC 1.1.1.86). Catalysed by ketol-acid reductoisomerase: F382_09795.
* Alternative to steps 2-3: (S)-2-Acetolactate => (R)-2,3-Dihydroxy-3-methylbutanoate. (R)-2,3-Dihydroxy-3-methylbutanoate + NADP+ <=> (S)-2-Acetolactate + NADPH + H+ (R04439, EC 1.1.1.86). Catalysed by ketol-acid reductoisomerase: F382_09795.
4. (R)-2,3-Dihydroxy-3-methylbutanoate <=> 3-Methyl-2-oxobutanoic acid. (R)-2,3-Dihydroxy-3-methylbutanoate <=> 3-Methyl-2-oxobutanoic acid + H2O (R04441, EC 4.2.1.9). Catalysed by dihydroxy-acid dehydratase: F382_11865.
5. 3-Methyl-2-oxobutanoic acid <=> L-Valine. L-Valine + 2-Oxoglutarate <=> 3-Methyl-2-oxobutanoic acid + L-Glutamate (R01214, EC 2.6.1.42). Catalysed by branched-chain amino acid aminotransferase: F382_04430.
6. New starting compound: 2-Oxobutanoate <=> (S)-2-Aceto-2-hydroxybutanoate. Pyruvate + 2-Oxobutanoate <=> (S)-2-Aceto-2-hydroxybutanoate + CO2 (R08648, EC 2.2.1.6). Catalysed by acetolactate synthase I/II/III large subunit: F382_01285, F382_10670; acetolactate synthase I/III small subunit: ilvH; acetolactate synthase II small subunit: F382_10665.
7. (S)-2-Aceto-2-hydroxybutanoate <=> (R)-3-Hydroxy-3-methyl-2-oxopentanoate (R05069, EC 1.1.1.86). Catalysed by ketol-acid reductoisomerase: F382_09795.
8. (R)-3-Hydroxy-3-methyl-2-oxopentanoate <=> (R)-2,3-Dihydroxy-3-methylpentanoate. (R)-2,3-Dihydroxy-3-methylpentanoate + NADP+ <=> (R)-3-Hydroxy-3-methyl-2-oxopentanoate + NADPH + H+ (R05068, EC 1.1.1.86). Catalysed by ketol-acid reductoisomerase: F382_09795.
9. (R)-2,3-Dihydroxy-3-methylpentanoate <=> (S)-3-Methyl-2-oxopentanoic acid. (R)-2,3-Dihydroxy-3-methylpentanoate <=> (S)-3-Methyl-2-oxopentanoic acid + H2O (R05070, EC 4.2.1.9). Catalysed by dihydroxy-acid dehydratase: F382_11865.
10. (S)-3-Methyl-2-oxopentanoic acid <=> L-Isoleucine. L-Isoleucine + 2-Oxoglutarate <=> (S)-3-Methyl-2-oxopentanoic acid + L-Glutamate (R02199, EC 2.6.1.42). Catalysed by branched-chain amino acid aminotransferase: F382_04430.

Reaction sequence 2:
1. 5-Phospho-alpha-D-ribose 1-diphosphate <=> 1-(5-Phospho-D-ribosyl)-ATP. 1-(5-Phospho-D-ribosyl)-ATP + Diphosphate <=> ATP + 5-Phospho-alpha-D-ribose 1-diphosphate (R01071, EC 2.4.2.17). Catalysed by ATP phosphoribosyltransferase: hisG (F382_09805).
2. 1-(5-Phospho-D-ribosyl)-ATP <=> Phosphoribosyl-AMP. 1-(5-Phospho-D-ribosyl)-ATP + H2O <=> Phosphoribosyl-AMP + Diphosphate (R04035, EC 3.6.1.31). Catalysed by phosphoribosyl-AMP cyclohydrolase / phosphoribosyl-ATP pyrophosphohydrolase: F382_05730.
3. Phosphoribosyl-AMP <=> 5-(5-Phospho-D-ribosylaminoformimino)-1-(5-phosphoribosyl)-imidazole-4-carboxamide. Phosphoribosyl-AMP + H2O <=> 5-(5-Phospho-D-ribosylaminoformimino)-1-(5-phosphoribosyl)-imidazole-4-carboxamide (R04037, EC 3.5.4.19). Catalysed by phosphoribosyl-AMP cyclohydrolase / phosphoribosyl-ATP pyrophosphohydrolase: F382_05730.
4. 5-(5-Phospho-D-ribosylaminoformimino)-1-(5-phosphoribosyl)-imidazole-4-carboxamide <=> N-(5'-Phospho-D-1'-ribulosylformimino)-5-amino-1-(5''-phospho-D-ribosyl)-4-imidazolecarboxamide (R04640, EC 5.3.1.16). Catalysed by phosphoribosylformimino-5-aminoimidazole carboxamide ribotide isomerase: F382_05745.
5. N-(5'-Phospho-D-1'-ribulosylformimino)-5-amino-1-(5''-phospho-D-ribosyl)-4-imidazolecarboxamide <=> D-erythro-1-(Imidazol-4-yl)glycerol 3-phosphate. N-(5'-Phospho-D-1'-ribulosylformimino)-5-amino-1-(5''-phospho-D-ribosyl)-4-imidazolecarboxamide + L-Glutamine <=> D-erythro-1-(Imidazol-4-yl)glycerol 3-phosphate + 1-(5'-Phosphoribosyl)-5-amino-4-imidazolecarboxamide + L-Glutamate (R04558, EC 4.3.2.10). Catalysed by imidazole glycerol-phosphate synthase subunit HisF: F382_05740; imidazole glycerol-phosphate synthase subunit HisH: F382_05755.
6. D-erythro-1-(Imidazol-4-yl)glycerol 3-phosphate <=> 3-(Imidazol-4-yl)-2-oxopropyl phosphate. D-erythro-1-(Imidazol-4-yl)glycerol 3-phosphate <=> 3-(Imidazol-4-yl)-2-oxopropyl phosphate + H2O (R03457, EC 4.2.1.19). Catalysed by imidazoleglycerol-phosphate dehydratase / histidinol-phosphatase: F382_05770.
7. 3-(Imidazol-4-yl)-2-oxopropyl phosphate <=> L-Histidinol phosphate. L-Histidinol phosphate + 2-Oxoglutarate <=> 3-(Imidazol-4-yl)-2-oxopropyl phosphate + L-Glutamate (R03243, EC 2.6.1.9). Catalysed by histidinol-phosphate aminotransferase: F382_00235, F382_05775.
8. L-Histidinol phosphate <=> L-Histidinol. L-Histidinol phosphate + H2O <=> L-Histidinol + Orthophosphate (R03013, EC 3.1.3.15). Catalysed by imidazoleglycerol-phosphate dehydratase / histidinol-phosphatase: F382_05770.
9. L-Histidinol <=> L-Histidinal. L-Histidinol + NAD+ <=> L-Histidinal + NADH + H+ (R03012, EC 1.1.1.23). Catalysed by histidinol dehydrogenase: hisD (F382_09810).
10. L-Histidinal <=> L-Histidine. L-Histidinal + H2O + NAD+ <=> L-Histidine + NADH + H+ (R01163, EC 1.1.1.23). Catalysed by histidinol dehydrogenase: hisD.

Reaction sequence 3:
1. L-Glutamate <=> L-Glutamyl-tRNA(Glu). tRNA(Glu) + L-Glutamate + ATP <=> L-Glutamyl-tRNA(Glu) + Diphosphate + AMP (R05578, EC 6.1.1.17). Catalysed by glutamyl-tRNA synthetase: gltX (F382_05580).
2. L-Glutamyl-tRNA(Glu) <=> (S)-4-Amino-5-oxopentanoate. L-Glutamyl-tRNA(Glu) + NADPH + H+ <=> (S)-4-Amino-5-oxopentanoate + tRNA(Glu) + NADP+ (R04109, EC 1.2.1.70). Catalysed by glutamyl-tRNA reductase: hemA (F382_12335).
3. (S)-4-Amino-5-oxopentanoate <=> 5-Aminolevulinate. 5-Aminolevulinate <=> (S)-4-Amino-5-oxopentanoate (R02272, EC 5.4.3.8). Catalysed by glutamate-1-semialdehyde 2,1-aminomutase: F382_09210.
4. 5-Aminolevulinate <=> Porphobilinogen. 2 5-Aminolevulinate <=> Porphobilinogen + 2 H2O (R00036, EC 4.2.1.24). Catalysed by porphobilinogen synthase: F382_06125.
5. Porphobilinogen <=> Hydroxymethylbilane. 4 Porphobilinogen + H2O <=> Hydroxymethylbilane + 4 Ammonia (R00084, EC 2.5.1.61). Catalysed by hydroxymethylbilane synthase: F382_03840.
6. Hydroxymethylbilane <=> Uroporphyrinogen III. Hydroxymethylbilane <=> Uroporphyrinogen III + H2O (R03165, EC 4.2.1.75). Catalysed by uroporphyrinogen-III synthase: F382_03835.
7. Uroporphyrinogen III <=> Coproporphyrinogen III. Uroporphyrinogen III <=> Coproporphyrinogen III + 4 CO2 (R03197, EC 4.1.1.37). Catalysed by uroporphyrinogen decarboxylase: hemE (F382_05430).
8. Coproporphyrinogen III <=> Protoporphyrinogen IX. Coproporphyrinogen III + 2 S-Adenosyl-L-methionine <=> Protoporphyrinogen IX + 2 CO2 + 2 L-Methionine + 2 5'-Deoxyadenosine (R06895, EC 1.3.98.3). Catalysed by oxygen-independent coproporphyrinogen III oxidase: F382_03150.
9. Protoporphyrinogen IX <=> Protoporphyrin. Protoporphyrinogen IX + 3 Quinone <=> Protoporphyrin + 3 Hydroquinone (R09489, EC 1.3.5.3). Catalysed by menaquinone-dependent protoporphyrinogen oxidase: F382_08425.
10. Protoporphyrin <=> Heme. Protoporphyrin + Fe2+ <=> Heme + 2 H+ (R00310, EC 4.98.1.1). Catalysed by protoporphyrin/coproporphyrin ferrochelatase: F382_09975.

Reaction sequence 4:
1. Chorismate <=> Isochorismate (R01717, EC 5.4.4.2). Catalysed by menaquinone-specific isochorismate synthase: F382_04120.
2. Isochorismate <=> 2-Succinyl-5-enolpyruvyl-6-hydroxy-3-cyclohexene-1-carboxylate. Isochorismate + 2-Oxoglutarate <=> 2-Succinyl-5-enolpyruvyl-6-hydroxy-3-cyclohexene-1-carboxylate + CO2 (R08165, EC 2.2.1.9). Catalysed by 2-succinyl-5-enolpyruvyl-6-hydroxy-3-cyclohexene-1-carboxylate synthase: F382_09340.
3. 2-Succinyl-5-enolpyruvyl-6-hydroxy-3-cyclohexene-1-carboxylate <=> (1R,6R)-6-Hydroxy-2-succinylcyclohexa-2,4-diene-1-carboxylate. 2-Succinyl-5-enolpyruvyl-6-hydroxy-3-cyclohexene-1-carboxylate <=> (1R,6R)-6-Hydroxy-2-succinylcyclohexa-2,4-diene-1-carboxylate + Pyruvate (R08166, EC 4.2.99.20). Catalysed by 2-succinyl-6-hydroxy-2,4-cyclohexadiene-1-carboxylate synthase: F382_09335.
4. (1R,6R)-6-Hydroxy-2-succinylcyclohexa-2,4-diene-1-carboxylate <=> 2-Succinylbenzoate. 2-Succinylbenzoate + H2O <=> (1R,6R)-6-Hydroxy-2-succinylcyclohexa-2,4-diene-1-carboxylate (R04031, EC 4.2.1.113). Catalysed by o-succinylbenzoate synthase: F382_12000.
5. 2-Succinylbenzoate <=> 2-Succinylbenzoyl-CoA. ATP + 2-Succinylbenzoate + CoA <=> AMP + Diphosphate + 2-Succinylbenzoyl-CoA (R04030, EC 6.2.1.26). Catalysed by o-succinylbenzoate---CoA ligase: F382_13255.
6. 2-Succinylbenzoyl-CoA <=> 1,4-Dihydroxy-2-naphthoyl-CoA. 2-Succinylbenzoyl-CoA <=> 1,4-Dihydroxy-2-naphthoyl-CoA + H2O (R07263, EC 4.1.3.36). Catalysed by naphthoate synthase: F382_06180.
7. 1,4-Dihydroxy-2-naphthoyl-CoA <=> 1,4-Dihydroxy-2-naphthoate. 1,4-Dihydroxy-2-naphthoyl-CoA + H2O <=> 1,4-Dihydroxy-2-naphthoate + CoA (R07262, EC 3.1.2.28). Catalysed by 1,4-dihydroxy-2-naphthoyl-CoA hydrolase: F382_08740.
8. 1,4-Dihydroxy-2-naphthoate + all-trans-Polyprenyl diphosphate <=> Demethylmenaquinol. all-trans-Polyprenyl diphosphate + 1,4-Dihydroxy-2-naphthoate <=> Demethylmenaquinol + Diphosphate + CO2 (R10757, EC 2.5.1.74). Catalysed by 1,4-dihydroxy-2-naphthoate polyprenyltransferase: F382_10075.
9. Demethylmenaquinol <=> Menaquinol. Demethylmenaquinol + S-Adenosyl-L-methionine <=> Menaquinol + S-Adenosyl-L-homocysteine (R09736, EC 2.1.1.163). Catalysed by demethylmenaquinone methyltransferase / 2-methoxy-6-polyprenyl-1,4-benzoquinol methylase: ubiE (F382_06160).

Reaction sequence 5:
1. Chorismate <=> 4-Hydroxybenzoate. 4-Hydroxybenzoate + Pyruvate <=> Chorismate (R01302, EC 4.1.3.40). Catalysed by chorismate lyase: F382_08195.
2. 4-Hydroxybenzoate + all-trans-Polyprenyl diphosphate <=> 4-Hydroxy-3-polyprenylbenzoate. all-trans-Polyprenyl diphosphate + 4-Hydroxybenzoate <=> 4-Hydroxy-3-polyprenylbenzoate + Diphosphate (R05000, EC 2.5.1.39). Catalysed by 4-hydroxybenzoate polyprenyltransferase: ubiA (F382_02640).
3. 4-Hydroxy-3-polyprenylbenzoate <=> 2-Polyprenylphenol. 2-Polyprenylphenol + CO2 <=> 4-Hydroxy-3-polyprenylbenzoate (R04985, EC 4.1.1.98). Catalysed by 4-hydroxy-3-polyprenylbenzoate decarboxylase: F382_05465; flavin prenyltransferase: F382_00450.
4. 2-Polyprenylphenol <=> 2-Polyprenyl-6-hydroxyphenol. 2-Polyprenylphenol + NADPH + H+ + Oxygen <=> 2-Polyprenyl-6-hydroxyphenol + NADP+ + H2O (R08768, EC 1.14.13.240). Catalysed by 2-polyprenylphenol 6-hydroxylase: F382_04725.
5. 2-Polyprenyl-6-hydroxyphenol <=> 2-Polyprenyl-6-methoxyphenol. 2-Polyprenyl-6-hydroxyphenol + S-Adenosyl-L-methionine <=> 2-Polyprenyl-6-methoxyphenol + S-Adenosyl-L-homocysteine (R08769, EC 2.1.1.222). Catalysed by 2-polyprenyl-6-hydroxyphenyl methylase / 3-demethylubiquinone-9 3-methyltransferase: F382_11565.
6. 2-Polyprenyl-6-methoxyphenol <=> 2-Methoxy-6-all-trans-polyprenyl-1,4-benzoquinol. 2-Polyprenyl-6-methoxyphenol + Oxygen <=> 2-Methoxy-6-all-trans-polyprenyl-1,4-benzoquinol + H2O (R12658, EC 1.14.13.-). Catalysed by 2-octaprenyl-6-methoxyphenol hydroxylase: F382_11775.
7. 2-Methoxy-6-all-trans-polyprenyl-1,4-benzoquinol <=> 5-Methoxy-2-methyl-3-(all-trans-polyprenyl)benzene-1,4-diol. S-Adenosyl-L-methionine + 2-Methoxy-6-all-trans-polyprenyl-1,4-benzoquinol <=> S-Adenosyl-L-homocysteine + 5-Methoxy-2-methyl-3-(all-trans-polyprenyl)benzene-1,4-diol (R09737, EC 2.1.1.201). Catalysed by demethylmenaquinone methyltransferase / 2-methoxy-6-polyprenyl-1,4-benzoquinol methylase: ubiE.
8. 5-Methoxy-2-methyl-3-(all-trans-polyprenyl)benzene-1,4-diol <=> 3-Demethylubiquinol. 5-Methoxy-2-methyl-3-(all-trans-polyprenyl)benzene-1,4-diol + Reduced acceptor + Oxygen <=> 3-Demethylubiquinol + Acceptor + H2O (R12067, EC 1.14.99.60). Catalysed by 3-demethoxyubiquinol 3-hydroxylase: ubiF (F382_06770).
9. 3-Demethylubiquinol <=> Ubiquinol. S-Adenosyl-L-methionine + 3-Demethylubiquinol <=> S-Adenosyl-L-homocysteine + Ubiquinol (R12657, EC 2.1.1.64). Catalysed by 2-polyprenyl-6-hydroxyphenyl methylase / 3-demethylubiquinone-9 3-methyltransferase: F382_11565.

Reaction sequence 6:
1. Phosphoenolpyruvate + D-Erythrose 4-phosphate <=> 2-Dehydro-3-deoxy-D-arabino-heptonate 7-phosphate. Phosphoenolpyruvate + D-Erythrose 4-phosphate + H2O <=> 2-Dehydro-3-deoxy-D-arabino-heptonate 7-phosphate + Orthophosphate (R01826, EC 2.5.1.54). Catalysed by 3-deoxy-7-phosphoheptulonate synthase: F382_01200, F382_04460.
2. 2-Dehydro-3-deoxy-D-arabino-heptonate 7-phosphate <=> 3-Dehydroquinate. 2-Dehydro-3-deoxy-D-arabino-heptonate 7-phosphate <=> 3-Dehydroquinate + Orthophosphate (R03083, EC 4.2.3.4). Catalysed by 3-dehydroquinate synthase: aroB (F382_04315).
3. 3-Dehydroquinate <=> 3-Dehydroshikimate. 3-Dehydroquinate <=> 3-Dehydroshikimate + H2O (R03084, EC 4.2.1.10). Catalysed by 3-dehydroquinate dehydratase II: F382_06800.
4. 3-Dehydroshikimate <=> Shikimate. Shikimate + NADP+ <=> 3-Dehydroshikimate + NADPH + H+ (R02413, EC 1.1.1.25). Catalysed by shikimate dehydrogenase: F382_05025.
5. Shikimate <=> Shikimate 3-phosphate. ATP + Shikimate <=> ADP + Shikimate 3-phosphate (R02412, EC 2.7.1.71). Catalysed by shikimate kinase: aroK (F382_04320).
6. Shikimate 3-phosphate <=> 5-O-(1-Carboxyvinyl)-3-phosphoshikimate. Phosphoenolpyruvate + Shikimate 3-phosphate <=> Orthophosphate + 5-O-(1-Carboxyvinyl)-3-phosphoshikimate (R03460, EC 2.5.1.19). Catalysed by 3-phosphoshikimate 1-carboxyvinyltransferase: F382_00240.
7. 5-O-(1-Carboxyvinyl)-3-phosphoshikimate <=> Chorismate. 5-O-(1-Carboxyvinyl)-3-phosphoshikimate <=> Chorismate + Orthophosphate (R01714, EC 4.2.3.5). Catalysed by chorismate synthase: F382_13245.

Reaction sequence 7:
1. Chorismate <=> Anthranilate. Chorismate + Ammonia <=> Anthranilate + Pyruvate + H2O (R00985, EC 4.1.3.27). Catalysed by anthranilate synthase component I: F382_11290; anthranilate synthase component II: F382_11285. Alternatively: Chorismate + L-Glutamine <=> Anthranilate + Pyruvate + L-Glutamate (R00986, EC 4.1.3.27). Catalysed by anthranilate synthase component I: F382_11290; anthranilate synthase component II: F382_11285.
2. Anthranilate <=> N-(5-Phospho-D-ribosyl)anthranilate. N-(5-Phospho-D-ribosyl)anthranilate + Diphosphate <=> Anthranilate + 5-Phospho-alpha-D-ribose 1-diphosphate (R01073, EC 2.4.2.18). Catalysed by anthranilate phosphoribosyltransferase: F382_11275.
3. N-(5-Phospho-D-ribosyl)anthranilate <=> 1-(2-Carboxyphenylamino)-1-deoxy-D-ribulose 5-phosphate (R03509, EC 5.3.1.24). Catalysed by indole-3-glycerol phosphate synthase / phosphoribosylanthranilate isomerase: F382_13035.
4. 1-(2-Carboxyphenylamino)-1-deoxy-D-ribulose 5-phosphate <=> Indoleglycerol phosphate. 1-(2-Carboxyphenylamino)-1-deoxy-D-ribulose 5-phosphate <=> Indoleglycerol phosphate + CO2 + H2O (R03508, EC 4.1.1.48). Catalysed by indole-3-glycerol phosphate synthase / phosphoribosylanthranilate isomerase: F382_13035.
5. Indoleglycerol phosphate <=> L-Tryptophan. L-Serine + Indoleglycerol phosphate <=> L-Tryptophan + D-Glyceraldehyde 3-phosphate + H2O (R02722, EC 4.2.1.20). Catalysed by tryptophan synthase alpha chain: F382_02490; tryptophan synthase beta chain: F382_02495.

Reaction sequence 8:
1. L-Aspartate <=> 4-Phospho-L-aspartate. ATP + L-Aspartate <=> ADP + 4-Phospho-L-aspartate (R00480, EC 2.7.2.4). Catalysed by aspartate kinase: F382_01640; bifunctional aspartokinase / homoserine dehydrogenase 1: thrA (F382_04210).
2. 4-Phospho-L-aspartate <=> L-Aspartate 4-semialdehyde. L-Aspartate 4-semialdehyde + Orthophosphate + NADP+ <=> 4-Phospho-L-aspartate + NADPH + H+ (R02291, EC 1.2.1.11). Catalysed by aspartate-semialdehyde dehydrogenase: F382_13205.
3. L-Aspartate 4-semialdehyde <=> L-Homoserine. L-Homoserine + NAD+ <=> L-Aspartate 4-semialdehyde + NADH + H+ (R01773, EC 1.1.1.3). Catalysed by bifunctional aspartokinase / homoserine dehydrogenase 1: thrA. Alternatively: L-Homoserine + NADP+ <=> L-Aspartate 4-semialdehyde + NADPH + H+ (R01775, EC 1.1.1.3). Catalysed by bifunctional aspartokinase / homoserine dehydrogenase 1: thrA.
4. L-Homoserine <=> O-Phospho-L-homoserine. ATP + L-Homoserine <=> ADP + O-Phospho-L-homoserine (R01771, EC 2.7.1.39). Catalysed by homoserine kinase: F382_04215.
5. O-Phospho-L-homoserine <=> L-Threonine. O-Phospho-L-homoserine + H2O <=> L-Threonine + Orthophosphate (R01466, EC 4.2.3.1). Catalysed by threonine synthase: F382_09765.

Reaction sequence 9:
1. 3-Methyl-2-oxobutanoic acid + Acetyl-CoA <=> alpha-Isopropylmalate. alpha-Isopropylmalate + CoA <=> Acetyl-CoA + 3-Methyl-2-oxobutanoic acid + H2O (R01213, EC 2.3.3.13). Catalysed by 2-isopropylmalate synthase: F382_12275.
2. alpha-Isopropylmalate <=> (2R,3S)-3-Isopropylmalate. alpha-Isopropylmalate <=> 2-Isopropylmaleate + H2O (R03968, EC 4.2.1.33). Catalysed by 3-isopropylmalate/(R)-2-methylmalate dehydratase large subunit: F382_10490; 3-isopropylmalate/(R)-2-methylmalate dehydratase small subunit: leuD (F382_10485). Then: (2R,3S)-3-Isopropylmalate <=> 2-Isopropylmaleate + H2O (R04001, EC 4.2.1.33). Catalysed by 3-isopropylmalate/(R)-2-methylmalate dehydratase large subunit: F382_10490; 3-isopropylmalate/(R)-2-methylmalate dehydratase small subunit: leuD.
3. (2R,3S)-3-Isopropylmalate => 4-Methyl-2-oxopentanoate. (2R,3S)-3-Isopropylmalate + NAD+ <=> (2S)-2-Isopropyl-3-oxosuccinate + NADH + H+ (R04426, EC 1.1.1.85). Catalysed by 3-isopropylmalate dehydrogenase: F382_02255. Then: 4-Methyl-2-oxopentanoate + CO2 <=> (2S)-2-Isopropyl-3-oxosuccinate (R01652). Non-enzymatic.

Reaction sequence 10:
1. L-Serine <=> O-Acetyl-L-serine. L-Serine + Acetyl-CoA <=> O-Acetyl-L-serine + CoA (R00586, EC 2.3.1.30). Catalysed by serine O-acetyltransferase: F382_05885.
2. O-Acetyl-L-serine + Hydrogen sulfide <=> L-Cysteine. O-Acetyl-L-serine + Hydrogen sulfide <=> L-Cysteine + Acetate (R00897, EC 2.5.1.47). Catalysed by cysteine synthase: F382_03930.

Reaction sequence 11 (genes listed for only part of it):
1. GTP <=> 2,5-Diamino-6-(5-phospho-D-ribosylamino)pyrimidin-4(3H)-one. GTP + 4 H2O <=> Formate + 2,5-Diamino-6-(5-phospho-D-ribosylamino)pyrimidin-4(3H)-one + 2 Orthophosphate (R00425, EC 3.5.4.25). Catalysed by 3,4-dihydroxy 2-butanone 4-phosphate synthase / GTP cyclohydrolase II: F382_12140.
2. 2,5-Diamino-6-(5-phospho-D-ribosylamino)pyrimidin-4(3H)-one <=> 5-Amino-6-(5'-phosphoribosylamino)uracil. 2,5-Diamino-6-(5-phospho-D-ribosylamino)pyrimidin-4(3H)-one + H2O <=> 5-Amino-6-(5'-phosphoribosylamino)uracil + Ammonia (R03459, EC 3.5.4.26). Catalysed by diaminohydroxyphosphoribosylaminopyrimidine deaminase / 5-amino-6-(5-phosphoribosylamino)uracil reductase: F382_12130.
3. 5-Amino-6-(5'-phosphoribosylamino)uracil <=> 5-Amino-6-(5'-phospho-D-ribitylamino)uracil. 5-Amino-6-(5'-phospho-D-ribitylamino)uracil + NADP+ <=> 5-Amino-6-(5'-phosphoribosylamino)uracil + NADPH + H+ (R03458, EC 1.1.1.193). Catalysed by diaminohydroxyphosphoribosylaminopyrimidine deaminase / 5-amino-6-(5-phosphoribosylamino)uracil reductase: F382_12130.
4. 5-Amino-6-(5'-phospho-D-ribitylamino)uracil <=> 5-Amino-6-(1-D-ribitylamino)uracil. Reaction R07280. No gene is listed for this step.
5. New starting compound: D-Ribulose 5-phosphate <=> L-3,4-Dihydroxybutan-2-one 4-phosphate. D-Ribulose 5-phosphate <=> L-3,4-Dihydroxybutan-2-one 4-phosphate + Formate (R07281, EC 4.1.99.12). Catalysed by 3,4-dihydroxy 2-butanone 4-phosphate synthase / GTP cyclohydrolase II: F382_12140.
6. 5-Amino-6-(1-D-ribitylamino)uracil + L-3,4-Dihydroxybutan-2-one 4-phosphate <=> 6,7-Dimethyl-8-(D-ribityl)lumazine. 5-Amino-6-(1-D-ribitylamino)uracil + L-3,4-Dihydroxybutan-2-one 4-phosphate <=> 6,7-Dimethyl-8-(D-ribityl)lumazine + 2 H2O + Orthophosphate (R04457, EC 2.5.1.78). Catalysed by 6,7-dimethyl-8-ribityllumazine synthase: ribH (F382_12145).
7. 6,7-Dimethyl-8-(D-ribityl)lumazine <=> Riboflavin. 2 6,7-Dimethyl-8-(D-ribityl)lumazine <=> Riboflavin + 5-Amino-6-(1-D-ribitylamino)uracil (R00066, EC 2.5.1.9). Catalysed by riboflavin synthase: F382_12135.
8. Riboflavin <=> FMN. ATP + Riboflavin <=> ADP + FMN (R00549, EC 2.7.1.26). Catalysed by riboflavin kinase / FMN adenylyltransferase: F382_10145.
9. FMN <=> FAD. ATP + FMN <=> Diphosphate + FAD (R00161, EC 2.7.7.2). Catalysed by riboflavin kinase / FMN adenylyltransferase: F382_10145.

Reaction sequence 12 (genes listed for only part of it):
1. D-Glyceraldehyde 3-phosphate + Pyruvate <=> 1-Deoxy-D-xylulose 5-phosphate. Pyruvate + D-Glyceraldehyde 3-phosphate <=> 1-Deoxy-D-xylulose 5-phosphate + CO2 (R05636, EC 2.2.1.7). Catalysed by 1-deoxy-D-xylulose-5-phosphate synthase: F382_04905.
2. 1-Deoxy-D-xylulose 5-phosphate <=> 2-C-Methyl-D-erythritol 4-phosphate. 2-C-Methyl-D-erythritol 4-phosphate + NADP+ <=> 1-Deoxy-D-xylulose 5-phosphate + NADPH + H+ (R05688, EC 1.1.1.267). Catalysed by 1-deoxy-D-xylulose-5-phosphate reductoisomerase: F382_12345.
3. 2-C-Methyl-D-erythritol 4-phosphate <=> 4-(Cytidine 5'-diphospho)-2-C-methyl-D-erythritol. 2-C-Methyl-D-erythritol 4-phosphate + CTP <=> 4-(Cytidine 5'-diphospho)-2-C-methyl-D-erythritol + Diphosphate (R05633, EC 2.7.7.60). Catalysed by 2-C-methyl-D-erythritol 4-phosphate cytidylyltransferase: F382_13105.
4. 4-(Cytidine 5'-diphospho)-2-C-methyl-D-erythritol <=> 2-Phospho-4-(cytidine 5'-diphospho)-2-C-methyl-D-erythritol. 4-(Cytidine 5'-diphospho)-2-C-methyl-D-erythritol + ATP <=> 2-Phospho-4-(cytidine 5'-diphospho)-2-C-methyl-D-erythritol + ADP (R05634, EC 2.7.1.148). Catalysed by 4-diphosphocytidyl-2-C-methyl-D-erythritol kinase: ipk (F382_00155).
5. 2-Phospho-4-(cytidine 5'-diphospho)-2-C-methyl-D-erythritol <=> 2-C-Methyl-D-erythritol 2,4-cyclodiphosphate. 2-Phospho-4-(cytidine 5'-diphospho)-2-C-methyl-D-erythritol <=> 2-C-Methyl-D-erythritol 2,4-cyclodiphosphate + CMP (R05637, EC 4.6.1.12). Catalysed by 2-C-methyl-D-erythritol 2,4-cyclodiphosphate synthase: ispF (F382_13110).
6. 2-C-Methyl-D-erythritol 2,4-cyclodiphosphate <=> 1-Hydroxy-2-methyl-2-butenyl 4-diphosphate. 2-C-Methyl-D-erythritol 2,4-cyclodiphosphate + 2 Reduced ferredoxin <=> 1-Hydroxy-2-methyl-2-butenyl 4-diphosphate + H2O + 2 Oxidized ferredoxin (R08689, EC 1.17.7.1). Catalysed by (E)-4-hydroxy-3-methylbut-2-enyl-diphosphate synthase: F382_05170. Alternatively: 1-Hydroxy-2-methyl-2-butenyl 4-diphosphate + H2O + Oxidized flavodoxin <=> 2-C-Methyl-D-erythritol 2,4-cyclodiphosphate + Reduced flavodoxin (R10859, EC 1.17.7.3). Catalysed by (E)-4-hydroxy-3-methylbut-2-enyl-diphosphate synthase: F382_05170.
7. 1-Hydroxy-2-methyl-2-butenyl 4-diphosphate <=> Isopentenyl diphosphate. 1-Hydroxy-2-methyl-2-butenyl 4-diphosphate + 2 Reduced ferredoxin + 2 H+ <=> Isopentenyl diphosphate + 2 Oxidized ferredoxin + H2O (R05884, EC 1.17.7.4). Catalysed by 4-hydroxy-3-methylbut-2-en-1-yl diphosphate reductase: ispH (F382_07160).
8. Isopentenyl diphosphate <=> Dimethylallyl diphosphate. Reaction R01123. No gene is listed for this step.

Reaction sequence 13 (genes listed for only part of it):
1. L-Aspartate <=> 4-Phospho-L-aspartate. Reaction R00480 (F382_01640, thrA), as in step 1 of reaction sequence 8.
2. 4-Phospho-L-aspartate <=> L-Aspartate 4-semialdehyde. Reaction R02291 (F382_13205), as in step 2 of reaction sequence 8.
3. L-Aspartate 4-semialdehyde <=> (2S,4S)-4-Hydroxy-2,3,4,5-tetrahydrodipicolinate. L-Aspartate 4-semialdehyde + Pyruvate <=> (2S,4S)-4-Hydroxy-2,3,4,5-tetrahydrodipicolinate + H2O (R10147, EC 4.3.3.7). Catalysed by 4-hydroxy-tetrahydrodipicolinate synthase: F382_11950.
4. (2S,4S)-4-Hydroxy-2,3,4,5-tetrahydrodipicolinate <=> 2,3,4,5-Tetrahydrodipicolinate. 2,3,4,5-Tetrahydrodipicolinate + NAD+ + H2O <=> (2S,4S)-4-Hydroxy-2,3,4,5-tetrahydrodipicolinate + NADH + H+ (R04198, EC 1.17.1.8). Catalysed by 4-hydroxy-tetrahydrodipicolinate reductase: F382_01375. Alternatively: 2,3,4,5-Tetrahydrodipicolinate + NADP+ + H2O <=> (2S,4S)-4-Hydroxy-2,3,4,5-tetrahydrodipicolinate + NADPH + H+ (R04199, EC 1.17.1.8). Catalysed by 4-hydroxy-tetrahydrodipicolinate reductase: F382_01375.
5. 2,3,4,5-Tetrahydrodipicolinate <=> LL-2,6-Diaminoheptanedioate. Reaction R07613. No gene is listed for this step.
6. LL-2,6-Diaminoheptanedioate <=> meso-2,6-Diaminoheptanedioate (R02735, EC 5.1.1.7). Catalysed by diaminopimelate epimerase: dapF (F382_07445).
7. meso-2,6-Diaminoheptanedioate <=> L-Lysine. meso-2,6-Diaminoheptanedioate <=> L-Lysine + CO2 (R00451, EC 4.1.1.20). Catalysed by diaminopimelate decarboxylase: F382_08545.

Reaction sequence 14 (genes listed for only part of it):
1. Ammonia <=> L-Glutamine. ATP + L-Glutamate + Ammonia <=> ADP + Orthophosphate + L-Glutamine (R00253, EC 6.3.1.2). Catalysed by glutamine synthetase: glnA (F382_09230).
2. L-Glutamine <=> Carbamoyl phosphate. 2 ATP + L-Glutamine + HCO3- + H2O <=> 2 ADP + Orthophosphate + L-Glutamate + Carbamoyl phosphate (R00575, EC 6.3.5.5). Catalysed by carbamoyl-phosphate synthase large subunit: carB (F382_07935); carbamoyl-phosphate synthase small subunit: F382_07930.
3. Carbamoyl phosphate <=> L-Citrulline. Carbamoyl phosphate + L-Ornithine <=> Orthophosphate + L-Citrulline (R01398, EC 2.1.3.3). Catalysed by ornithine carbamoyltransferase: F382_06200.
4. L-Citrulline <=> N-(L-Arginino)succinate. ATP + L-Citrulline + L-Aspartate <=> AMP + Diphosphate + N-(L-Arginino)succinate (R01954, EC 6.3.4.5). Catalysed by argininosuccinate synthase: F382_13390.
5. N-(L-Arginino)succinate <=> L-Arginine. N-(L-Arginino)succinate <=> Fumarate + L-Arginine (R01086, EC 4.3.2.1). Catalysed by argininosuccinate lyase: F382_05180.
6. L-Arginine <=> CO2 + Ammonia. Reaction R13308. No gene is listed for this step.

Reaction sequence 15 (genes listed for only part of it):
1. Acetyl-CoA + Oxaloacetate <=> Citrate. Citrate + CoA <=> Acetyl-CoA + H2O + Oxaloacetate (R00351, EC 2.3.3.1). Catalysed by citrate synthase: gltA (F382_01420).
2. Citrate <=> cis-Aconitate. Citrate <=> cis-Aconitate + H2O (R01325, EC 4.2.1.3). Catalysed by aconitate hydratase 2 / 2-methylisocitrate dehydratase: F382_01410.
3. cis-Aconitate <=> Isocitrate. Isocitrate <=> cis-Aconitate + H2O (R01900, EC 4.2.1.3). Catalysed by aconitate hydratase 2 / 2-methylisocitrate dehydratase: F382_01410.
4. Isocitrate <=> Glyoxylate. Reaction R00479. No gene is listed for this step.
5. Acetyl-CoA + Glyoxylate => (S)-Malate. Reaction R00472 or R00473 then R10612. No gene is listed for this step.
6. (S)-Malate <=> Oxaloacetate. (S)-Malate + NAD+ <=> Oxaloacetate + NADH + H+ (R00342, EC 1.1.1.37). Catalysed by malate dehydrogenase: F382_05065.

Reaction sequence 16:
1. Chorismate <=> Prephenate (R01715, EC 5.4.99.5). Catalysed by chorismate mutase / prephenate dehydratase: pheA (F382_11115); chorismate mutase / prephenate dehydrogenase: F382_04455.
2. Prephenate <=> Phenylpyruvate. Prephenate <=> Phenylpyruvate + H2O + CO2 (R01373, EC 4.2.1.51). Catalysed by chorismate mutase / prephenate dehydratase: pheA.
3. Phenylpyruvate <=> L-Phenylalanine. L-Phenylalanine + 2-Oxoglutarate <=> Phenylpyruvate + L-Glutamate (R00694, EC 2.6.1.1, 2.6.1.9). Catalysed by aspartate aminotransferase: F382_01480; histidinol-phosphate aminotransferase: F382_00235, F382_05775.

Reaction sequence 17 (genes listed for only part of it):
1. D-Glucose 1-phosphate <=> ADP-glucose. ATP + D-Glucose 1-phosphate <=> Diphosphate + ADP-glucose (R00948, EC 2.7.7.27). Catalysed by glucose-1-phosphate adenylyltransferase: F382_13170.
2. ADP-glucose <=> Amylose. ADP-glucose + Amylose <=> ADP + Amylose (R02421, EC 2.4.1.21). Catalysed by starch synthase: glgA (F382_13175).
3. Amylose <=> Starch (R02110, EC 2.4.1.18). Catalysed by 1,4-alpha-glucan branching enzyme: F382_13160.
4. Starch <=> Maltodextrin. Reaction R11261. No gene is listed for this step.
5. Maltodextrin <=> 1-alpha-D-[(1->4)-alpha-D-Glucosyl](n-1)-alpha-D-glucopyranoside. Reaction R01824. No gene is listed for this step.
6. 1-alpha-D-[(1->4)-alpha-D-Glucosyl](n-1)-alpha-D-glucopyranoside <=> alpha,alpha-Trehalose. Reaction R11256. No gene is listed for this step.

Reaction sequence 18 (genes listed for only part of it):
1. Dimethylallyl diphosphate + Isopentenyl diphosphate <=> Geranyl diphosphate. Dimethylallyl diphosphate + Isopentenyl diphosphate <=> Diphosphate + Geranyl diphosphate (R01658, EC 2.5.1.1). Catalysed by farnesyl diphosphate synthase: F382_13335.
2. Geranyl diphosphate + Isopentenyl diphosphate <=> trans,trans-Farnesyl diphosphate. Geranyl diphosphate + Isopentenyl diphosphate <=> Diphosphate + trans,trans-Farnesyl diphosphate (R02003, EC 2.5.1.10). Catalysed by farnesyl diphosphate synthase: F382_13335.
3. trans,trans-Farnesyl diphosphate + Isopentenyl diphosphate <=> Geranylgeranyl diphosphate. Reaction R02061. No gene is listed for this step.

Further reactions:
* trans-Anhydromevalonate 5-phosphate <=> Isopentenyl phosphate. trans-Anhydromevalonate 5-phosphate <=> Isopentenyl phosphate + CO2 (R12895, EC 4.1.1.126). Catalysed by flavin prenyltransferase: F382_00450.
* 2-Phosphoglycolate <=> Glycolate. 2-Phosphoglycolate + H2O <=> Glycolate + Orthophosphate (R01334, EC 3.1.3.18). Catalysed by phosphoglycolate phosphatase: F382_06485.
* Hydrogen peroxide <=> Oxygen. 2 Hydrogen peroxide <=> Oxygen + 2 H2O (R00009, EC 1.11.1.6). Catalysed by catalase: F382_06360.
* Glycine <=> L-Serine. 5,10-Methylenetetrahydrofolate + Glycine + H2O <=> Tetrahydrofolate + L-Serine (R00945, EC 2.1.2.1). Catalysed by glycine hydroxymethyltransferase: F382_04865.
* Hydroxypyruvate <=> D-Glycerate. D-Glycerate + NAD+ <=> Hydroxypyruvate + NADH + H+ (R01388, EC 1.1.1.29). Catalysed by glycerate dehydrogenase: F382_04950.
* Glycine <=> Ammonia. Glycine + Tetrahydrofolate + NAD+ <=> 5,10-Methylenetetrahydrofolate + Ammonia + CO2 + NADH + H+ (R01221, EC 1.4.1.27). Catalysed by dihydrolipoyl dehydrogenase: F382_00180.
* D-Mannose 6-phosphate <=> D-Mannose 1-phosphate (R01818, EC 5.4.2.8). Catalysed by phosphomannomutase: F382_08140.
* Uroporphyrinogen III <=> Precorrin 2. 2 S-Adenosyl-L-methionine + Uroporphyrinogen III <=> 2 S-Adenosyl-L-homocysteine + Precorrin 2 (R03194, EC 2.1.1.107). Catalysed by uroporphyrin-III C-methyltransferase: F382_03830.
* Anthraniloyl-CoA <=> 2-Methylquinolin-4-ol. Anthraniloyl-CoA + 2 Malonyl-CoA <=> 2-Methylquinolin-4-ol + 3 CO2 + 3 CoA (R12049, EC 2.3.1.-). Catalysed by acyl carrier protein: acpP (F382_06070).
* Indoleglycerol phosphate <=> Indole. Indoleglycerol phosphate <=> Indole + D-Glyceraldehyde 3-phosphate (R02340, EC 4.2.1.20). Catalysed by tryptophan synthase alpha chain: F382_02490; tryptophan synthase beta chain: F382_02495.
* L-Methionine <=> S-Adenosyl-L-methionine. Orthophosphate + Diphosphate + S-Adenosyl-L-methionine <=> ATP + L-Methionine + H2O (R00177, EC 2.5.1.6). Catalysed by S-adenosylmethionine synthetase: F382_11625.

Name of this pathway: Biosynthesis of secondary metabolites - Mannheimia haemolytica D153
KEGG pathway mhae01110
Class: Pathway map
